One subsystem of FNEF8-bin_7_model_KBase_model (celawson87/reverseEcology), a genome-scale metabolic model of an organism or community that the file does not name: 3 reactions and 4 genes.
The model file names no subsystems; reactions are grouped by the subsystem or pathway that their identifiers have in BiGG, VMH, KEGG or MetaCyc, so a group may be only a fragment of its pathway.

1. L phenylalanine carboxy lyase phenylethylamine forming, EC 4.1.1.28, 4.1.1.53
   L-Phenylalanine + H+ → CO2 + Phenethylamine  (cytosol_0)
   Genes: FNEF8-bin_7.genome.CDS.2752 or FNEF8-bin_7.genome.CDS.2173

2. L phenylalanine ammonia lyase trans cinnamate forming, EC 4.3.1.24, 4.3.1.25, 4.3.1.5
   L-Phenylalanine ⇌ NH3 + (E)-Cinnamate  (cytosol_0)
   Genes: FNEF8-bin_7.genome.CDS.2075

3. L-Phenylalanine:2-oxoglutarate aminotransferase, EC 2.6.1.1, 2.6.1.5, 2.6.1.57
   2-Oxoglutarate + L-Phenylalanine ⇌ L-Glutamate + Phenylpyruvate  (cytosol_0)
   Genes: FNEF8-bin_7.genome.CDS.3077

Subsystem: Phenylalanine metabolism